One subsystem of Gut microbiome atlas model msp_0113, a genome-scale metabolic model of Blautia producta 2 (metagenomic species pangenome msp_0113): 3 reactions.
The model file names no subsystems; reactions are grouped by the subsystem or pathway that their identifiers have in BiGG, VMH, KEGG or MetaCyc, so a group may be only a fragment of its pathway.

reaction | equation | compartment | EC | gene rule | PMID
rxn04285 | 2-Oxoglutarate + dTDP-3-amino-3,6-dideoxy-D-glucose => L-Glutamate + dTDP-3-oxo-6-deoxy-D-glucose | cytosol | 2.6.1.89 | - | -
rxn04288 | 2-Oxoglutarate + dTDP-3-amino-3,4,6-trideoxy-D-glucose => L-Glutamate + dTDP-3-oxo-4,6-dideoxy-D-glucose | cytosol | 2.6.1.- | - | -
dTDP-4-oxo-2,6-dideoxy-D-glucose:NADP+ 3-oxidoreductase | NADPH + H+ + dTDP-3,4-dioxo-2,6-dideoxy-D-glucose <=> NADP + dTDP-4-oxo-2,6-dideoxy-D-glucose | cytosol | 1.1.1.- | - | -

Subsystem: Polyketide sugar unit biosynthesis